Taurine and hypotaurine metabolism in Escherichia coli KTE80
Subsystem of AGORA2 Escherichia coli KTE80, a genome-scale metabolic model of Escherichia coli KTE80, version 2.01. It holds 3 reactions and 7 genes.

1. 3-Sulfoalanine Carboxy-Lyase (LCYSTCBOXL), EC 4.1.1.15, 4.1.1.29
   L-cysteate(1-) + H+ -> CO2 + Taurine  (cytosol)
   Genes: WP_001295380.1 or WP_000978649.1

2. L-arginine:taurine amidinotransferase (TAUAT)
   L-arginine + Taurine <-> Ornithine + Taurocyamine  (cytosol)
   Genes: A1UW_RS06815 or A1UW_RS18065 or A1UW_RS02560 or A1UW_RS09785

3. Hypotaurine:NAD+ Oxidoreductase (r0381)
   H2O + Hypotaurine + NAD+ <-> H+ + NADH + Taurine  (cytosol)
   Genes: WP_000160811.1

Genes: WP_001295380.1, WP_000978649.1, A1UW_RS06815, A1UW_RS18065, A1UW_RS02560, A1UW_RS09785, WP_000160811.1